2702.468 (emmamglass/bacterialvaginosis_interactions): Glyoxylate and dicarboxylate metabolism
Organism: Gardnerella vaginalis
3 reactions and 3 genes.
The model file names no subsystems; reactions are grouped by the subsystem or pathway that their identifiers have in BiGG, VMH, KEGG or MetaCyc, so a group may be only a fragment of its pathway.
Gene identifiers with a prefix, such as cgy:CGLY_10085, appear to be sequence matches in KEGG and can belong to other species.

1. Phosphoglycolate Phosphatase, Glyoxysomal (rxn35247_c), EC 3.1.3.18
   2-Phosphoglycolate + H2O -> Glycolate + Phosphate  (cytosol)
   Genes: cgy:CGLY_10085 or gva:HMPREF0424_0795

2. Formyltetrahydrofolate Hydrolase (rxn32194_c), EC 3.5.1.10
   H2O + 10-Formyltetrahydrofolate <-> Formate + H+ + Tetrahydrofolate  (cytosol)
   Genes: hje:HacjB3_04890

3. 3-Oxalomalate Glyoxylate-Lyase (Oxaloacetate-Forming) (rxn00334_c), EC 4.1.3.13
   3-Oxalomalate <-> Oxaloacetate + Glyoxalate  (cytosol)